One subsystem of 568814.3 (emmamglass/Bacterial_Pathogens_GENRE_Database), a genome-scale metabolic model of Streptococcus suis BM407: 13 reactions and 19 genes.
The model file names no subsystems; reactions are grouped by the subsystem or pathway that their identifiers have in BiGG, VMH, KEGG or MetaCyc, so a group may be only a fragment of its pathway.
Gene identifiers with a prefix, such as ttk:TST_1061, appear to be sequence matches in KEGG and can belong to other species.

- H2O + L-Glutamine => NH3 + L-Glutamate in the cytosol. GLUN (EC 3.5.1.2, 3.5.1.38, 6.3.5.4), encoded by ttk:TST_1061 or ssb:SSUBM407_1096 or ssu:SSU05_0792 or haxi:HAALTHF_04080n.
- L-Glutamine + D-fructose-6-phosphate <=> D-Glucosamine phosphate + L-Glutamate in the cytosol. Glucosamine--Fructose-6-Phosphate Aminotransferase (Isomerizing) (EC 2.6.1.16), encoded by ssb:SSUBM407_1314 or pbj:VN24_15070.
- 2-Oxoglutarate + L-Alanine <=> Pyruvate + L-Glutamate in the cytosol. ALT (EC 2.6.1.2), encoded by ssb:SSUBM407_0308.
- NADP + 2 L-Glutamate <=> NADPH + 2-Oxoglutarate + L-Glutamine + H+ in the cytosol. GOGAT (EC 1.4.1.13), encoded by str:Sterm_0793.
- H2O + NADP + L-Glutamate <=> NADPH + NH3 + 2-Oxoglutarate + H+ in the cytosol. Glutamate Dehydrogenase 2 (EC 1.4.1.3, 1.4.1.4), encoded by str:Sterm_0793 or ssb:SSUBM407_0225.
- 2-Oxoglutarate + L-Aspartate <=> Oxaloacetate + L-Glutamate in the cytosol. 2-oxoglutarate-glutamate aminotransferase (EC 2.6.1.1), encoded by taa:NMY3_02534.
- ATP + NH3 + L-Glutamate => ADP + Phosphate + L-Glutamine + H+ in the cytosol. Glutamate-Ammonia Ligase (EC 6.3.1.2), encoded by ssb:SSUBM407_0152.
- L-Aspartate + H2O + ATP + L-Glutamine => L-Asparagine + PPi + AMP + L-Glutamate + 2 H+ in the cytosol. AS (EC 6.3.5.4), encoded by ccro:CMC5_017220.
- H2O + L-Asparagine => NH3 + L-Aspartate in the cytosol. ASNN (EC 3.5.1.1, 3.5.1.38), encoded by ssb:SSUBM407_0305 or lec:LGMK_02530.
- ATP + NH3 + L-Aspartate => PPi + AMP + 2 H+ + L-Asparagine in the cytosol. L-Aspartate:ammonia ligase (AMP-forming) (EC 6.3.1.1, 6.3.5.4), encoded by ssb:SSUBM407_0408.
- 2-Oxo acid + L-Asparagine <=> 2-Oxosuccinamate + L-Amino acid in the cytosol. L-Asparagine:2-oxo-acid aminotransferase (EC 2.6.1.14), encoded by ssb:SSUBM407_1252.
- ATP + L-Aspartate + Citrulline => PPi + AMP + 2 H+ + L-Argininosuccinate in the cytosol. ARGSS (EC 6.3.4.5), encoded by ssb:SSUBM407_1878.
- L-Argininosuccinate <=> L-Arginine + Fumarate in the cytosol. 2-(Nomega-L-arginino)succinate arginine-lyase (fumarate-forming) (EC 4.3.2.1), encoded by ssb:SSUBM407_1877 or dav:DESACE_00540.

Subsystem: Alanine, aspartate and glutamate metabolism